KBase model GCF_000019525.1: Valine, leucine and isoleucine degradation
Organism: Shewanella woodyi ATCC 51908
24 reactions and 24 genes.
The model file names no subsystems; reactions are grouped by the subsystem or pathway that their identifiers have in BiGG, VMH, KEGG or MetaCyc, so a group may be only a fragment of its pathway.

1. (2S,3S)-3-hydroxy-2-methylbutanoyl-CoA:NAD+ oxidoreductase (rxn02933_c0), EC 1.1.1.178, 1.1.1.35
   NAD + 2-methyl-3-hydroxy-butyryl-CoA ⇌ NADH + H+ + 2-Methylacetoacetyl-CoA  (cytosol)
   Genes: SWOO_RS01095 and SWOO_RS00105 and SWOO_RS16480 and SWOO_RS15600

2. acetyl-CoA:propanoyl-CoA 2-C-acetyltransferase (rxn00676_c0), EC 2.3.1.16, 2.3.1.9
   Acetyl-CoA + Propionyl-CoA ⇌ CoA + 2-Methylacetoacetyl-CoA  (cytosol)
   Genes: SWOO_RS16495 or (SWOO_RS15605 and SWOO_RS00100)

3. 2-methylpropanoyl-CoA:enzyme N6-(dihydrolipoyl)lysine S-(2-methylpropanoyl)transferase (rxn01925_c0), EC 2.3.1.168
   Dihydrolipoamide + Isobutyryl-CoA ⇌ CoA + S-(2-Methylpropionyl)-dihydrolipoamide  (cytosol)
   Genes: SWOO_RS11680

4. rxn07431 (rxn07431_c0), EC 1.2.4.4
   Lipoamide + 2-Methyl-1-hydroxypropyl-TPP ⇌ TPP + S-(2-Methylpropionyl)-dihydrolipoamide  (cytosol)
   Genes: SWOO_RS11670 and SWOO_RS05265 and SWOO_RS11675

5. rxn07434 (rxn07434_c0), EC 1.2.4.4
   TPP + H+ + 3MOP → CO2 + 2-Methyl-1-hydroxybutyl-TPP  (cytosol)
   Genes: SWOO_RS11670 and SWOO_RS05265 and SWOO_RS11675

6. rxn07435 (rxn07435_c0), EC 1.2.4.4
   Lipoamide + 2-Methyl-1-hydroxybutyl-TPP ⇌ TPP + S-(2-Methylbutanoyl)-dihydrolipoamide-E  (cytosol)
   Genes: SWOO_RS11670 and SWOO_RS05265 and SWOO_RS11675

7. rxn07433 (rxn07433_c0), EC 1.2.4.4
   Lipoamide + 3-Methyl-1-hydroxybutyl-TPP ⇌ TPP + S-(3-Methylbutanoyl)-dihydrolipoamide-E  (cytosol)
   Genes: SWOO_RS11670 and SWOO_RS05265 and SWOO_RS11675

8. rxn07430 (rxn07430_c0), EC 1.2.4.4
   TPP + H+ + 3-Methyl-2-oxobutanoate → CO2 + 2-Methyl-1-hydroxypropyl-TPP  (cytosol)
   Genes: SWOO_RS11670 and SWOO_RS05265 and SWOO_RS11675

9. rxn07432 (rxn07432_c0), EC 1.2.4.4
   TPP + H+ + 4MOP ⇌ CO2 + 3-Methyl-1-hydroxybutyl-TPP  (cytosol)
   Genes: SWOO_RS11670 and SWOO_RS05265 and SWOO_RS11675

10. 3-methylbutanoyl-CoA:enzyme N6-(dihydrolipoyl)lysine S-(3-methylbutanoyl)transferase (rxn06586_c0), EC 2.3.1.168
   Dihydrolipoamide + Isovaleryl-CoA ⇌ CoA + S-(3-Methylbutanoyl)-dihydrolipoamide-E  (cytosol)
   Genes: SWOO_RS11680

11. (S)-2-methylbutanoyl-CoA:enzyme N6-(dihydrolipoyl)lysine S-(2-methylbutanoyl)transferase (rxn06335_c0), EC 2.3.1.168
   Dihydrolipoamide + 2-Methylbutyryl-CoA ⇌ CoA + S-(2-Methylbutanoyl)-dihydrolipoamide-E  (cytosol)
   Genes: SWOO_RS11680

12. (S)-3-Hydroxy-3-methylglutaryl-CoA hydro-lyase (trans-3-methylglutaconyl-CoA-forming) (rxn01504_c0), EC 4.2.1.18
   HMG-CoA ⇌ H2O + 3-Methylglutaconyl-CoA  (cytosol)
   Genes: SWOO_RS16605

13. 3-Methylcrotonoyl-CoA:carbon-dioxide ligase (ADP-forming) (rxn02889_c0), EC 6.4.1.4
   ATP + H2CO3 + Dimethylacryloyl-CoA ⇌ ADP + Phosphate + H+ + 3-Methylglutaconyl-CoA  (cytosol)
   Genes: SWOO_RS16610 or SWOO_RS16600

14. L-Isoleucine:2-oxoglutarate aminotransferase (rxn01575_c0), EC 2.6.1.42
   2-Oxoglutarate + L-Isoleucine ⇌ L-Glutamate + 3MOP  (cytosol)
   Genes: SWOO_RS02095 and SWOO_RS02290

15. L-Valine:2-oxoglutarate aminotransferase (rxn00903_c0), EC 2.6.1.42, 2.6.1.6
   2-Oxoglutarate + L-Valine ⇌ L-Glutamate + 3-Methyl-2-oxobutanoate  (cytosol)
   Genes: SWOO_RS02095 and SWOO_RS02290

16. L-Leucine:2-oxoglutarate aminotransferase (rxn00806_c0), EC 2.6.1.42, 2.6.1.6, 2.6.1.67
   2-Oxoglutarate + L-Leucine ⇌ L-Glutamate + 4MOP  (cytosol)
   Genes: SWOO_RS02095 and SWOO_RS02290

17. L-leucine:NAD+ oxidoreductase(deaminating) (rxn00804_c0), EC 1.4.1.9
   H2O + NAD + L-Leucine ⇌ NADH + NH3 + H+ + 4MOP  (cytosol)
   Genes: SWOO_RS13955

18. L-Valine:NAD+ oxidoreductase(deaminating) (rxn01045_c0), EC 1.4.1.-, 1.4.1.23, 1.4.1.9
   H2O + NAD + L-Valine ⇌ NADH + NH3 + H+ + 3-Methyl-2-oxobutanoate  (cytosol)
   Genes: SWOO_RS13955

19. (S)-3-Hydroxyisobutyryl-CoA hydro-lyase (rxn02949_c0), EC 4.2.1.17
   H2O + Methacrylyl-CoA ⇌ (S)-3-Hydroxyisobutyryl-CoA  (cytosol)
   Genes: SWOO_RS16480 or (SWOO_RS00625 and SWOO_RS00105 and SWOO_RS15600 and SWOO_RS01095 and SWOO_RS21540 and SWOO_RS22185)

20. (S)-3-Hydroxyisobutyryl-CoA hydrolase (rxn03433_c0), EC 3.1.2.4
   H2O + (S)-3-Hydroxyisobutyryl-CoA → CoA + H+ + 3-Hydroxyisobutyrate  (cytosol)
   Genes: SWOO_RS16475

21. (2S,3S)-3-Hydroxy-2-methylbutanoyl-CoA hydro-liase (rxn02934_c0), EC 4.2.1.17
   2-methyl-3-hydroxy-butyryl-CoA ⇌ H2O + Tiglyl-CoA  (cytosol)
   Genes: (SWOO_RS00625 and SWOO_RS00105 and SWOO_RS15600 and SWOO_RS01095 and SWOO_RS21540 and SWOO_RS22185) or SWOO_RS16480

22. Branched-chain acyl-CoA dehydrogenase (rxn02270_c0), EC 1.3.99.12
   FADH2 + Tiglyl-CoA → FAD + H+ + 2-Methylbutyryl-CoA  (cytosol)
   Genes: SWOO_RS16485

23. 3-Methylbutanoyl-CoA:(acceptor) 2,3-oxidoreductase (rxn02866_c0), EC 1.3.8.4, 1.3.99.10, 1.3.99.3
   FADH2 + Dimethylacryloyl-CoA → FAD + H+ + Isovaleryl-CoA  (cytosol)
   Genes: SWOO_RS16595

24. L-Alanine:3-oxopropanoate aminotransferase (rxn02925_c0), EC 2.6.1.18
   L-Alanine + 3-Oxo-2-methylpropanoate ⇌ Pyruvate + L-3-Amino-isobutyrate  (cytosol)
   Genes: SWOO_RS05660

Genes: SWOO_RS11670, SWOO_RS05265, SWOO_RS11675, SWOO_RS16475, SWOO_RS16485, SWOO_RS01095, SWOO_RS00105, SWOO_RS16480, SWOO_RS15600, SWOO_RS11680, SWOO_RS16605, SWOO_RS02095, SWOO_RS02290, SWOO_RS13955, SWOO_RS00625, SWOO_RS21540, SWOO_RS22185, SWOO_RS16595, SWOO_RS05660, SWOO_RS16610, SWOO_RS16600, SWOO_RS16495, SWOO_RS15605, SWOO_RS00100